Pathway: Metabolic pathways - Salmonella bongori NCTC 12419 (part 7 of 9)
KEGG pathway sbg01100
Organism: Salmonella bongori NCTC 12419 (Prokaryotes > Bacteria > Enterobacteria > Salmonella)
Projected from a reference pathway through KEGG orthologs, so not all of it need apply to this organism.

[Further reactions]
  (9Z,12Z,15Z)-Octadecatrienoic acid <=> Phosphatidylcholine. Phosphatidylcholine + H2O <=> 2-Acyl-sn-glycero-3-phosphocholine + (9Z,12Z,15Z)-Octadecatrienoic acid (R07860, EC 3.1.1.32). Catalysed by phospholipase A1/A2: pldA.
  D-Phenylalanine <=> Phenylpyruvate. D-Phenylalanine + H2O + Quinone <=> Phenylpyruvate + Ammonia + Hydroquinone (R01374, EC 1.4.5.1). Catalysed by D-amino-acid dehydrogenase: dadA (SBG_1662).
  2,5-Dihydroxybenzoate <=> Maleylpyruvate. 2,5-Dihydroxybenzoate + Oxygen <=> Maleylpyruvate (R02656, EC 1.13.11.4). Catalysed by gentisate 1,2-dioxygenase: SBG_1990.
  3-Fumarylpyruvate <=> Fumarate + Pyruvate. 3-Fumarylpyruvate + H2O <=> Fumarate + Pyruvate (R01085, EC 3.7.1.20). Catalysed by fumarylpyruvate hydrolase: SBG_1989.
  L-Phenylalanine <=> 2-Phenylacetamide. L-Phenylalanine + Oxygen <=> 2-Phenylacetamide + CO2 (R00698, EC 1.11.1.21). Catalysed by catalase-peroxidase: katG (SBG_3605).
  4-Hydroxyphenylacetate <=> 3,4-Dihydroxyphenylacetate. 4-Hydroxyphenylacetate + Oxygen + NADH + H+ <=> 3,4-Dihydroxyphenylacetate + NAD+ + H2O (R02698, EC 1.14.14.9). Catalysed by 4-hydroxyphenylacetate 3-monooxygenase: hpaB (SBG_0945); flavin reductase (NADH): hpaC.
  Mandelonitrile <=> Prunasin. Prunasin + H2O <=> Mandelonitrile + D-Glucose (R02558, EC 3.2.1.21). Catalysed by beta-glucosidase: bglX (SBG_1979).
  Prunasin <=> Amygdalin. Prunasin + D-Glucose <=> Amygdalin + H2O (R02985, EC 3.2.1.21). Catalysed by beta-glucosidase: bglX.
  Quercetin <=> Isoquercitrin. Isoquercitrin + H2O <=> Quercetin + beta-D-Glucose (R13065, EC 3.2.1.21). Catalysed by beta-glucosidase: bglX.
  4-Coumaryl alcohol <=> p-Hydroxyphenyl lignin (R04007, EC 1.11.1.21). Catalysed by catalase-peroxidase: katG.
  Coniferyl alcohol <=> Guaiacyl lignin (R02596, EC 1.11.1.21). Catalysed by catalase-peroxidase: katG.
  Sinapyl alcohol <=> Syringyl lignin (R03919, EC 1.11.1.21). Catalysed by catalase-peroxidase: katG.
  Itaconate <=> Itaconyl-CoA. ATP + Itaconate + CoA <=> ADP + Orthophosphate + Itaconyl-CoA (R02404, EC 6.2.1.5). Catalysed by succinyl-CoA synthetase alpha subunit: sucD; succinyl-CoA synthetase beta subunit: sucC.
  Glycerone phosphate <=> Methylglyoxal. Glycerone phosphate <=> Methylglyoxal + Orthophosphate (R01016, EC 4.2.3.3). Catalysed by methylglyoxal synthase: mgsA (SBG_0877).
  D-Ribulose 5-phosphate <=> D-Ribulose. ATP + D-Ribulose <=> ADP + D-Ribulose 5-phosphate (R01526, EC 2.7.1.16). Catalysed by L-ribulokinase: araB (SBG_0089).
  GTP <=> GMP. GTP + H2O <=> GMP + Diphosphate (R00426, EC 3.6.1.9). Catalysed by nucleoside triphosphate diphosphatase: SBG_2570.
  GTP <=> Guanosine 3'-diphosphate 5'-triphosphate. ATP + GTP <=> AMP + Guanosine 3'-diphosphate 5'-triphosphate (R00429, EC 2.7.6.5). Catalysed by GTP pyrophosphokinase: relA (SBG_2571); GTP diphosphokinase / guanosine-3',5'-bis(diphosphate) 3'-diphosphatase: spoT (SBG_3323).
  Guanosine 3'-diphosphate 5'-triphosphate <=> Guanosine 3',5'-bis(diphosphate). Guanosine 3'-diphosphate 5'-triphosphate + H2O <=> Guanosine 3',5'-bis(diphosphate) + Orthophosphate (R03409, EC 3.6.1.11, 3.6.1.40). Catalysed by exopolyphosphatase / guanosine-5'-triphosphate,3'-diphosphate pyrophosphatase: ppx (SBG_2284), gppA (SBG_3457).
  Guanosine 3',5'-bis(diphosphate) <=> GDP. Guanosine 3',5'-bis(diphosphate) + H2O <=> GDP + Diphosphate (R00336, EC 3.1.7.2). Catalysed by GTP diphosphokinase / guanosine-3',5'-bis(diphosphate) 3'-diphosphatase: spoT.
  GDP <=> GTP. GTP + Pyruvate <=> GDP + Phosphoenolpyruvate (R00430, EC 2.7.1.40). Catalysed by pyruvate kinase: pykF, pykA.
  GTP <=> 3',5'-Cyclic GMP. GTP <=> 3',5'-Cyclic GMP + Diphosphate (R00434, EC 4.6.1.1). Catalysed by adenylate cyclase, class 1: cyaA (SBG_3478).
  GMP <=> Guanosine. ATP + Guanosine <=> ADP + GMP (R01228, EC 2.7.1.73). Catalysed by inosine kinase: gsk (SBG_0437).
  Guanine <=> GMP. GMP + Diphosphate <=> Guanine + 5-Phospho-alpha-D-ribose 1-diphosphate (R01229, EC 2.4.2.22, 2.4.2.8). Catalysed by hypoxanthine phosphoribosyltransferase: hpt (SBG_0162); xanthine phosphoribosyltransferase: gpt (SBG_0258).
  Xanthine <=> Xanthosine 5'-phosphate. Xanthosine 5'-phosphate + Diphosphate <=> Xanthine + 5-Phospho-alpha-D-ribose 1-diphosphate (R02142, EC 2.4.2.22, 2.4.2.8). Catalysed by hypoxanthine phosphoribosyltransferase: hpt; xanthine phosphoribosyltransferase: gpt.
  Xanthosine 5'-phosphate <=> Xanthosine. Xanthosine 5'-phosphate + H2O <=> Xanthosine + Orthophosphate (R02719, EC 3.1.3.5). Catalysed by 5'-nucleotidase: nagD; 5'/3'-nucleotidase: surE; 5'-nucleotidase / UDP-sugar diphosphatase: ushA.
  Xanthosine <=> Xanthine. Xanthosine + Orthophosphate <=> Xanthine + alpha-D-Ribose 1-phosphate (R02297, EC 2.4.2.1). Catalysed by purine-nucleoside phosphorylase: pup; purine/pyrimidine-nucleoside phosphorylase: yaiE.
  dGTP <=> dGMP. dGTP + H2O <=> dGMP + Diphosphate (R01855, EC 3.6.1.-). Catalysed by XTP/dITP diphosphohydrolase: SBG_2703.
  dGTP <=> Deoxyguanosine. dGTP + H2O <=> Deoxyguanosine + Triphosphate (R01856, EC 3.1.5.1). Catalysed by dGTPase: dgt (SBG_0198).
  Deoxyguanosine <=> dGMP. dGMP + H2O <=> Deoxyguanosine + Orthophosphate (R01968, EC 3.1.3.5, 3.1.3.89). Catalysed by 5'-nucleotidase: nagD; 5'/3'-nucleotidase: surE; 5'-deoxynucleotidase: SBG_2118; 5'-nucleotidase / UDP-sugar diphosphatase: ushA.
  Deoxyguanosine <=> Guanine. Deoxyguanosine + Orthophosphate <=> Guanine + 2-Deoxy-D-ribose 1-phosphate (R01969, EC 2.4.2.1). Catalysed by purine-nucleoside phosphorylase: pup.
  GTP <=> dGTP. GTP + Formate <=> dGTP + CO2 + H2O (R11633, EC 1.1.98.6). Catalysed by ribonucleoside-triphosphate reductase (formate): nrdD (SBG_3875).
  Dihydrofolate <=> Folate. Dihydrofolate + NAD+ <=> Folate + NADH + H+ (R02235, EC 1.5.1.3). Catalysed by dihydrofolate reductase: folA.
  Folate <=> Tetrahydrofolate. Tetrahydrofolate + 2 NAD+ <=> Folate + 2 NADH + 2 H+ (R00937, EC 1.5.1.3). Catalysed by dihydrofolate reductase: folA.
  Tetrahydrofolate <=> 10-Formyltetrahydrofolate. 10-Formyltetrahydrofolate + H2O <=> Formate + Tetrahydrofolate (R00944, EC 3.5.1.10). Catalysed by formyltetrahydrofolate deformylase: purU (SBG_1617).
  Folinic acid <=> 5,10-Methenyltetrahydrofolate. ATP + Folinic acid + H+ <=> ADP + Orthophosphate + 5,10-Methenyltetrahydrofolate (R02301, EC 6.3.3.2). Catalysed by 5-formyltetrahydrofolate cyclo-ligase: SBG_2654.
  Tetrahydrofolate <=> 10-Formyltetrahydrofolate. L-Methionyl-tRNA + 10-Formyltetrahydrofolate <=> Tetrahydrofolate + N-Formylmethionyl-tRNA (R03940, EC 2.1.2.9). Catalysed by methionyl-tRNA formyltransferase: fmt (SBG_3018).
  Tetrahydrofolate <=> 5,10-Methenyltetrahydrofolate. 5'-Phosphoribosylglycinamide + 5,10-Methenyltetrahydrofolate + H2O <=> 5'-Phosphoribosyl-N-formylglycinamide + Tetrahydrofolate (R04326, EC 2.1.2.2). Catalysed by phosphoribosylglycinamide formyltransferase 1: purN.
  Folate <=> Tetrahydrofolate. Tetrahydrofolate + 2 NADP+ <=> Folate + 2 NADPH + 2 H+ (R00940, EC 1.5.1.3). Catalysed by dihydrofolate reductase: folA.
  Dihydrofolate <=> Folate. Dihydrofolate + NADP+ <=> Folate + NADPH + H+ (R02236, EC 1.5.1.3). Catalysed by dihydrofolate reductase: folA.
  Hydrogen sulfide <=> Thiosulfate. Thiosulfate + Menaquinol <=> Sulfite + Hydrogen sulfide + Menaquinone (R10149, EC 1.8.5.5). Catalysed by thiosulfate reductase / polysulfide reductase chain A: phsA (SBG_1889); thiosulfate reductase electron transport protein: phsB (SBG_1888); thiosulfate reductase cytochrome b subunit: phsC (SBG_1887).
  Thiosulfate <=> Sulfite. Thiosulfate + Cyanide ion <=> Sulfite + Thiocyanate (R01931, EC 2.8.1.1). Catalysed by thiosulfate/3-mercaptopyruvate sulfurtransferase: sseA; thiosulfate sulfurtransferase: glpE (SBG_3126).
  P1,P4-Bis(5'-adenosyl)tetraphosphate <=> ADP. P1,P4-Bis(5'-adenosyl)tetraphosphate + H2O <=> 2 ADP (R00125, EC 3.6.1.41). Catalysed by bis(5'-nucleosyl)-tetraphosphatase (symmetrical): apaH (SBG_0076).
  AMP <=> Adenine. AMP + H2O <=> Adenine + D-Ribose 5-phosphate (R00182, EC 3.2.2.4). Catalysed by AMP nucleosidase: amn (SBG_1843); pyrimidine/purine-5'-nucleotide nucleosidase: ygdH (SBG_2584).
  Adenosine <=> Adenine. Adenosine + Orthophosphate <=> Adenine + alpha-D-Ribose 1-phosphate (R01561, EC 2.4.2.1). Catalysed by purine-nucleoside phosphorylase: pup; purine-nucleoside/S-methyl-5'-thioadenosine phosphorylase / adenosine deaminase: yfiH; purine/pyrimidine-nucleoside phosphorylase: yaiE.
  AMP <=> Adenine. AMP + Diphosphate <=> Adenine + 5-Phospho-alpha-D-ribose 1-diphosphate (R00190, EC 2.4.2.7). Catalysed by adenine phosphoribosyltransferase: apt (SBG_0429).
  ATP <=> AMP. ATP + H2O <=> AMP + Diphosphate (R00087, EC 3.6.1.9). Catalysed by nucleoside triphosphate diphosphatase: SBG_2570.
  ATP <=> 3',5'-Cyclic AMP. ATP <=> 3',5'-Cyclic AMP + Diphosphate (R00089, EC 4.6.1.1). Catalysed by adenylate cyclase, class 1: cyaA.
  3',5'-Cyclic AMP <=> AMP. 3',5'-Cyclic AMP + H2O <=> AMP (R00191, EC 3.1.4.53). Catalysed by 3',5'-cyclic-AMP phosphodiesterase: icc (SBG_2776).
  dATP <=> dADP. dATP + Pyruvate <=> dADP + Phosphoenolpyruvate (R01138, EC 2.7.1.40). Catalysed by pyruvate kinase: pykF, pykA.
  dADP <=> dAMP. ATP + dAMP <=> ADP + dADP (R01547, EC 2.7.4.3). Catalysed by adenylate kinase: adk.
  dAMP <=> Deoxyadenosine. dAMP + H2O <=> Deoxyadenosine + Orthophosphate (R02088, EC 3.1.3.5, 3.1.3.89). Catalysed by 5'-nucleotidase: nagD; 5'/3'-nucleotidase: surE; 5'-deoxynucleotidase: SBG_2118; 5'-nucleotidase / UDP-sugar diphosphatase: ushA.
  Deoxyadenosine <=> Deoxyinosine. Deoxyadenosine + H2O <=> Deoxyinosine + Ammonia (R02556, EC 3.5.4.4). Catalysed by adenosine deaminase: add.
  Deoxyadenosine <=> Adenine. Deoxyadenosine + Orthophosphate <=> Adenine + 2-Deoxy-D-ribose 1-phosphate (R02557, EC 2.4.2.1). Catalysed by purine-nucleoside phosphorylase: pup.
  ATP <=> dATP. ATP + Formate <=> dATP + CO2 + H2O (R11634, EC 1.1.98.6). Catalysed by ribonucleoside-triphosphate reductase (formate): nrdD.
  Sulfite <=> Hydrogen sulfide. Sulfite + 3 NADH + 3 H+ <=> Hydrogen sulfide + 3 NAD+ + 3 H2O (R10146). Catalysed by anaerobic sulfite reductase subunit C: asrC; anaerobic sulfite reductase subunit A: asrA; anaerobic sulfite reductase subunit B: asrB.
  Dimethyl sulfide <=> Dimethyl sulfoxide. Dimethyl sulfide + Menaquinone + H2O <=> Dimethyl sulfoxide + Menaquinol (R09501, EC 1.8.5.3). Catalysed by anaerobic dimethyl sulfoxide reductase subunit A: dmsA (SBG_0820), dmsA4 (SBG_3750); anaerobic dimethyl sulfoxide reductase subunit B: dmsB (SBG_0821), dmsB2 (SBG_1324), dmsB3 (SBG_3750a); anaerobic dimethyl sulfoxide reductase subunit C: dmsC (SBG_0822), dmsC3 (SBG_3751).
  L-Methionine <=> L-Methionine S-oxide. L-Methionine + Thioredoxin disulfide + H2O <=> L-Methionine S-oxide + Thioredoxin (R02025, EC 1.8.4.14). Catalysed by L-methionine (R)-S-oxide reductase: SBG_1701.
  Cob(I)yrinate a,c diamide <=> Adenosyl cobyrinate a,c diamide. Cob(I)yrinate a,c diamide + ATP <=> Adenosyl cobyrinate a,c diamide + Triphosphate (R05220, EC 2.5.1.17). Catalysed by cob(I)alamin adenosyltransferase: btuR.
  1-(5'-Phosphoribosyl)-5-amino-4-imidazolecarboxamide <=> 5-Amino-4-imidazolecarboxyamide. 1-(5'-Phosphoribosyl)-5-amino-4-imidazolecarboxamide + Diphosphate <=> 5-Amino-4-imidazolecarboxyamide + 5-Phospho-alpha-D-ribose 1-diphosphate (R04378, EC 2.4.2.7). Catalysed by adenine phosphoribosyltransferase: apt.
  IMP <=> Inosine. ATP + Inosine <=> ADP + IMP (R01131, EC 2.7.1.73). Catalysed by inosine kinase: gsk.
  Hypoxanthine <=> Deoxyinosine. Deoxyinosine + Orthophosphate <=> Hypoxanthine + 2-Deoxy-D-ribose 1-phosphate (R02748, EC 2.4.2.1). Catalysed by purine-nucleoside phosphorylase: pup.
  IMP <=> Hypoxanthine. IMP + Diphosphate <=> Hypoxanthine + 5-Phospho-alpha-D-ribose 1-diphosphate (R01132, EC 2.4.2.8). Catalysed by hypoxanthine phosphoribosyltransferase: hpt.
  IMP <=> GMP. IMP + Ammonia + NADP+ <=> GMP + NADPH + H+ (R01134, EC 1.7.1.7). Catalysed by GMP reductase: guaC (SBG_0132).
  Dimethylallyl diphosphate <=> tRNA containing 6-isopentenyladenosine. Dimethylallyl diphosphate + tRNA adenine <=> Diphosphate + tRNA containing 6-isopentenyladenosine (R01122, EC 2.5.1.75). Catalysed by tRNA dimethylallyltransferase: miaA (SBG_3804).
  3-Methyl-2-oxobutanoic acid <=> L-Valine. L-Valine + Pyruvate <=> 3-Methyl-2-oxobutanoic acid + L-Alanine (R01215, EC 2.6.1.66). Catalysed by valine--pyruvate aminotransferase: avtA (SBG_3259); alanine-synthesizing transaminase: SBG_2117.
  2-Oxobutanoate <=> Propanoyl-CoA. 2-Oxobutanoate + CoA <=> Propanoyl-CoA + Formate (R06987, EC 2.3.1.54). Catalysed by formate C-acetyltransferase: pflB, tdcE.
  alpha-D-Glucose <=> D-Fructose (R00878, EC 5.3.1.5). Catalysed by xylose isomerase: xylA (SBG_3255).
  D-Fructose <=> D-Fructose 6-phosphate. ATP + D-Fructose <=> ADP + D-Fructose 6-phosphate (R00760, EC 2.7.1.4). Catalysed by fructokinase: yajF (SBG_0349).
  D-Fructose 1-phosphate <=> Glycerone phosphate. D-Fructose 1-phosphate <=> Glycerone phosphate + D-Glyceraldehyde (R02568, EC 4.1.2.13). Catalysed by fructose-bisphosphate aldolase, class II: fba; fructose-bisphosphate aldolase, class I: fbaB.
  D-Fructose 1-phosphate <=> D-Fructose 1,6-bisphosphate. ATP + D-Fructose 1-phosphate <=> ADP + D-Fructose 1,6-bisphosphate (R13203, EC 2.7.1.56). Catalysed by 1-phosphofructokinase: fruK (SBG_2018).
  D-Mannose <=> D-Mannose 6-phosphate. Protein N(pi)-phospho-L-histidine + D-Mannose <=> Protein histidine + D-Mannose 6-phosphate (R02630, EC 2.7.1.191). Catalysed by mannose PTS system EIIA component: SBG_0485A; mannose PTS system EIIAB component: ptsL (SBG_1686); mannose PTS system EIIC component: manY (SBG_1687); mannose PTS system EIID component: manZ (SBG_1688).
  D-Fructose <=> D-Fructose 1-phosphate. Protein N(pi)-phospho-L-histidine + D-Fructose <=> Protein histidine + D-Fructose 1-phosphate (R03232, EC 2.7.1.202). Catalysed by fructose PTS system EIIA component: SBG_1867; fructose PTS system EIIB component: SBG_1866; fructose PTS system EIIBC or EIIC component: SBG_1865, fruA (SBG_2017).
  alpha-D-Glucose <=> beta-D-Glucose (R01602, EC 5.1.3.3). Catalysed by aldose 1-epimerase: galM, yihR.
  beta-D-Glucose <=> beta-D-Glucose 6-phosphate. ATP + beta-D-Glucose <=> ADP + beta-D-Glucose 6-phosphate (R01600, EC 2.7.1.2). Catalysed by glucokinase: glk.
  alpha-D-Glucose 6-phosphate <=> alpha-D-Glucose. Protein N(pi)-phospho-L-histidine + D-Glucose <=> Protein histidine + alpha-D-Glucose 6-phosphate (R02738, EC 2.7.1.199). Catalysed by sugar PTS system EIIA component: crr (SBG_2231); glucose PTS system EIICB or EIICBA component: ptsG (SBG_1041); maltose/glucose PTS system EIICB component: malX (SBG_1291), SBG_3271.
  CTP <=> CMP. CTP + H2O <=> CMP + Diphosphate (R00515, EC 3.6.1.65, 3.6.1.9, 3.6.1.-). Catalysed by nucleoside triphosphate diphosphatase: SBG_2570; nucleoside triphosphate pyrophosphatase: yhdE (SBG_2989); (d)CTP diphosphatase: SBG_1154.
  CMP <=> Cytosine. CMP + H2O <=> Cytosine + D-Ribose 5-phosphate (R00510, EC 3.2.2.10). Catalysed by pyrimidine/purine-5'-nucleotide nucleosidase: ygdH.
  CMP <=> Cytidine. CMP + H2O <=> Cytidine + Orthophosphate (R00511, EC 3.1.3.5, 3.1.3.-). Catalysed by 5'-nucleotidase: nagD; 5'/3'-nucleotidase: surE; pyrimidine 5'-nucleotidase: SBG_3970; 5'-nucleotidase / UDP-sugar diphosphatase: ushA.
  Cytidine <=> Uridine. Cytidine + H2O <=> Uridine + Ammonia (R01878, EC 3.5.4.5). Catalysed by cytidine deaminase: cdd (SBG_1995).
  Uridine <=> Uracil. Uridine + H2O <=> Uracil + D-Ribose (R01080, EC 3.2.2.3, 3.2.2.8). Catalysed by pyrimidine-specific ribonucleoside hydrolase: ybeK (SBG_0558).
  Uracil <=> Cytosine. Cytosine + H2O <=> Uracil + Ammonia (R00974, EC 3.5.4.1). Catalysed by cytosine/creatinine deaminase: codA (SBG_2963).
  Cytidine <=> Cytosine. Cytidine + H2O <=> Cytosine + D-Ribose (R02137, EC 3.2.2.8). Catalysed by pyrimidine-specific ribonucleoside hydrolase: ybeK.
  Cytidine <=> Cytosine. Cytidine + Orthophosphate <=> Cytosine + alpha-D-Ribose 1-phosphate (R02296, EC 2.4.2.2). Catalysed by purine/pyrimidine-nucleoside phosphorylase: yaiE.
  CMP <=> Cytidine. ATP + Cytidine <=> ADP + CMP (R00513, EC 2.7.1.48). Catalysed by uridine kinase: udk (SBG_1941).
  CMP <=> Cytidine. UTP + Cytidine <=> UDP + CMP (R00516). Catalysed by uridine kinase: udk.
  CMP <=> Cytidine. GTP + Cytidine <=> GDP + CMP (R00517, EC 2.7.1.48). Catalysed by uridine kinase: udk.
  CMP <=> Cytidine. dATP + Cytidine <=> dADP + CMP (R01548). Catalysed by uridine kinase: udk.
  CMP <=> Cytidine. dGTP + Cytidine <=> dGDP + CMP (R02091). Catalysed by uridine kinase: udk.
  CMP <=> Cytidine. dCTP + Cytidine <=> dCDP + CMP (R02371). Catalysed by uridine kinase: udk.
  CMP <=> Cytidine. dUTP + Cytidine <=> dUDP + CMP (R02372). Catalysed by uridine kinase: udk.
  CDP <=> CMP. ATP + CMP <=> ADP + CDP (R00512, EC 2.7.4.25). Catalysed by CMP/dCMP kinase: cmk (SBG_0834).
  dCTP <=> dCMP. dCTP + H2O <=> dCMP + Diphosphate (R01668, EC 3.6.1.65). Catalysed by (d)CTP diphosphatase: SBG_1154.
  dCTP <=> dUTP. dCTP + H2O <=> dUTP + Ammonia (R02325, EC 3.5.4.13). Catalysed by dCTP deaminase: dcd (SBG_1940).
  dUDP <=> dUMP. ATP + dUMP <=> ADP + dUDP (R02098, EC 2.7.4.9). Catalysed by dTMP kinase: tmk.
  dUTP <=> UTP. UTP + Formate <=> dUTP + CO2 + H2O (R11635, EC 1.1.98.6). Catalysed by ribonucleoside-triphosphate reductase (formate): nrdD.
  CTP <=> dCTP. CTP + Formate <=> dCTP + CO2 + H2O (R11636, EC 1.1.98.6). Catalysed by ribonucleoside-triphosphate reductase (formate): nrdD.
  L-Serine <=> D-Serine (R00589, EC 5.1.1.10). Catalysed by amino-acid racemase: ygeA.
  L-Serine <=> Dehydroalanine. L-Serine <=> Dehydroalanine + H2O (R00590, EC 4.3.1.17). Catalysed by L-serine dehydratase: sdaA, sdaC2, sdaB, tdcG.
  L-Serine <=> 5,10-Methylenetetrahydromethanopterin. L-Serine + 5,6,7,8-Tetrahydromethanopterin <=> 5,10-Methylenetetrahydromethanopterin + Glycine + H2O (R09099, EC 2.1.2.1). Catalysed by glycine hydroxymethyltransferase: glyA.
  D-Glycerate <=> 2-Hydroxy-3-oxopropanoate. D-Glycerate + NAD+ <=> 2-Hydroxy-3-oxopropanoate + NADH + H+ (R01745, EC 1.1.1.60). Catalysed by 2-hydroxy-3-oxopropionate reductase: garR (SBG_2884).
  D-Glycerate <=> 2-Hydroxy-3-oxopropanoate. D-Glycerate + NADP+ <=> 2-Hydroxy-3-oxopropanoate + NADPH + H+ (R01747, EC 1.1.1.60). Catalysed by 2-hydroxy-3-oxopropionate reductase: garR.
  Chitobiose <=> N-Acetyl-D-glucosamine. Chitobiose + H2O <=> 2 N-Acetyl-D-glucosamine (R00022, EC 3.2.1.52). Catalysed by beta-N-acetylhexosaminidase: SBG_1047.
  Uroporphyrinogen I <=> Coproporphyrinogen I. Uroporphyrinogen I <=> Coproporphyrinogen I + 4 CO2 (R04972, EC 4.1.1.37). Catalysed by uroporphyrinogen decarboxylase: hemE.
  Heme <=> Heme O. Heme + H2O + trans,trans-Farnesyl diphosphate <=> Heme O + Diphosphate (R07411, EC 2.5.1.141). Catalysed by heme o synthase: cyoE (SBG_0384).
  Hydroxyproline <=> L-1-Pyrroline-3-hydroxy-5-carboxylate. Hydroxyproline + NAD+ <=> L-1-Pyrroline-3-hydroxy-5-carboxylate + NADH + H+ (R03291, EC 1.5.1.2). Catalysed by pyrroline-5-carboxylate reductase: proC.
  Hydroxyproline <=> L-1-Pyrroline-3-hydroxy-5-carboxylate. Hydroxyproline + NADP+ <=> L-1-Pyrroline-3-hydroxy-5-carboxylate + NADPH + H+ (R03293, EC 1.5.1.2). Catalysed by pyrroline-5-carboxylate reductase: proC.
  alpha-D-Ribose 1-phosphate <=> D-Ribose 5-phosphate (R01057, EC 5.4.2.2, 5.4.2.7). Catalysed by phosphoglucomutase: pgm; phosphopentomutase: thyR (SBG_3980).
  UMP <=> UTP. UTP + H2O <=> UMP + Diphosphate (R00662, EC 3.6.1.9, 3.6.1.-). Catalysed by nucleoside triphosphate diphosphatase: SBG_2570; nucleoside triphosphate pyrophosphatase: yhdE; UTP pyrophosphatase: SBG_2856.
  UMP <=> Uridine. UMP + H2O <=> Uridine + Orthophosphate (R00963, EC 3.1.3.5, 3.1.3.-). Catalysed by 5'-nucleotidase: nagD; 5'/3'-nucleotidase: surE; pyrimidine 5'-nucleotidase: SBG_3970; 5'-nucleotidase / UDP-sugar diphosphatase: ushA.
  UMP <=> Uracil. UMP + Diphosphate <=> Uracil + 5-Phospho-alpha-D-ribose 1-diphosphate (R00966, EC 2.4.2.9). Catalysed by uracil phosphoribosyltransferase: upp (SBG_2280).
  UMP <=> Uridine. UTP + Uridine <=> UDP + UMP (R00967). Catalysed by uridine kinase: udk.
  UMP <=> Uridine. GTP + Uridine <=> GDP + UMP (R00968, EC 2.7.1.48). Catalysed by uridine kinase: udk.
  UMP <=> Uridine. ITP + Uridine <=> IDP + UMP (R00970). Catalysed by uridine kinase: udk.
  UMP <=> Uridine. dGTP + Uridine <=> dGDP + UMP (R01880). Catalysed by uridine kinase: udk.
  UMP <=> Uridine. dTTP + Uridine <=> dTDP + UMP (R02097). Catalysed by uridine kinase: udk.
  UMP <=> Uridine. dCTP + Uridine <=> dCDP + UMP (R02327). Catalysed by uridine kinase: udk.
  UMP <=> Uridine. dUTP + Uridine <=> dUDP + UMP (R02332). Catalysed by uridine kinase: udk.
  UMP <=> Uracil. UMP + H2O <=> Uracil + D-Ribose 5-phosphate (R12955, EC 3.2.2.10). Catalysed by pyrimidine/purine-5'-nucleotide nucleosidase: ygdH.
  Riboflavin <=> FMN. FMN + H2O <=> Riboflavin + Orthophosphate (R00548, EC 3.1.3.102, 3.1.3.2). Catalysed by acid phosphatase (class B): aphA (SBG_3695); FMN hydrolase / 5-amino-6-(5-phospho-D-ribitylamino)uracil phosphatase: SBG_0745; FMN hydrolase / 5-amino-6-(5-phospho-D-ribitylamino)uracil phosphatase: yigB.
  Thiamin diphosphate <=> Thiamin monophosphate. Thiamin diphosphate + H2O <=> Thiamin monophosphate + Orthophosphate (R00615, EC 3.6.1.-). Catalysed by ribosome biogenesis GTPase / thiamine phosphate phosphatase: yjeQ.
  Thiamin diphosphate <=> Thiamin triphosphate. Thiamin diphosphate + ADP <=> Thiamin triphosphate + AMP (R11319, EC 2.7.4.3). Catalysed by adenylate kinase: adk.
  Inositol 1-phosphate <=> myo-Inositol. Inositol 1-phosphate + H2O <=> myo-Inositol + Orthophosphate (R01185, EC 3.1.3.25). Catalysed by myo-inositol-1(or 4)-monophosphatase: suhB.
  Menaquinone <=> Menaquinol. Menaquinone + H+ + NADH <=> Menaquinol + NAD+ (R02964, EC 1.6.5.2). Catalysed by NAD(P)H dehydrogenase (quinone): wrbA (SBG_0963); NAD(P)H dehydrogenase (quinone): ytfG (SBG_3845).
  2-Polyprenyl-6-methoxyphenol <=> 2-Polyprenyl-6-methoxy-1,4-benzoquinone. 2-Polyprenyl-6-methoxyphenol + Oxygen <=> 2-Polyprenyl-6-methoxy-1,4-benzoquinone + H2O (R08773, EC 1.14.13.-). Catalysed by 2-octaprenyl-6-methoxyphenol hydroxylase: visB.
  2-Polyprenyl-6-methoxy-1,4-benzoquinone <=> 2-Polyprenyl-3-methyl-6-methoxy-1,4-benzoquinone. 2-Polyprenyl-6-methoxy-1,4-benzoquinone + S-Adenosyl-L-methionine <=> 2-Polyprenyl-3-methyl-6-methoxy-1,4-benzoquinone + S-Adenosyl-L-homocysteine (R08774). Catalysed by demethylmenaquinone methyltransferase / 2-methoxy-6-polyprenyl-1,4-benzoquinol methylase: ubiE.
  2-Polyprenyl-3-methyl-6-methoxy-1,4-benzoquinone <=> 2-Polyprenyl-3-methyl-5-hydroxy-6-methoxy-1,4-benzoquinone. 2-Polyprenyl-3-methyl-6-methoxy-1,4-benzoquinone + Reduced acceptor + Oxygen <=> 2-Polyprenyl-3-methyl-5-hydroxy-6-methoxy-1,4-benzoquinone + Acceptor + H2O (R08775, EC 1.14.13.-). Catalysed by 3-demethoxyubiquinol 3-hydroxylase: yleB.
  Links Ubiquinol and Ubiquinone. 2 Ubiquinol + Oxygen + 4 H+ <=> 2 Ubiquinone + 2 H2O + 4 H+ (R11325, EC 7.1.1.7). Catalysed by cytochrome bd ubiquinol oxidase subunit I: SBG_0315, cydA (SBG_0636), SBG_1428, SBG_1652; cytochrome bd ubiquinol oxidase subunit II: SBG_0316, cydB (SBG_0637), SBG_1429, appB (SBG_1653).
  Links Ubiquinol and Ubiquinone. 2 Ubiquinol + Oxygen + 8 H+ <=> 2 Ubiquinone + 2 H2O + 8 H+ (R11335, EC 7.1.1.3). Catalysed by cytochrome o ubiquinol oxidase subunit II: cyoA (SBG_0388); cytochrome o ubiquinol oxidase subunit I: cyoB (SBG_0387).
  L-Homocysteine <=> L-Methionine. S-Methyl-L-methionine + L-Homocysteine <=> 2 L-Methionine (R11063, EC 2.1.1.10). Catalysed by homocysteine S-methyltransferase: mmuM (SBG_0327).
  meso-2,6-Diaminoheptanedioate <=> UDP-N-acetylmuramoyl-L-alanyl-gamma-D-glutamyl-meso-2,6-diaminopimelate. ATP + UDP-N-acetylmuramoyl-L-alanyl-D-glutamate + meso-2,6-Diaminoheptanedioate <=> ADP + Orthophosphate + UDP-N-acetylmuramoyl-L-alanyl-gamma-D-glutamyl-meso-2,6-diaminopimelate (R02788, EC 6.3.2.13). Catalysed by UDP-N-acetylmuramoyl-L-alanyl-D-glutamate--2,6-diaminopimelate ligase: murE (SBG_0112).
  UDP-N-acetylmuramoyl-L-alanyl-gamma-D-glutamyl-meso-2,6-diaminopimelate <=> UDP-N-acetylmuramoyl-L-alanyl-D-glutamyl-6-carboxy-L-lysyl-D-alanyl-D-alanine. ATP + UDP-N-acetylmuramoyl-L-alanyl-gamma-D-glutamyl-meso-2,6-diaminopimelate + D-Alanyl-D-alanine <=> ADP + Orthophosphate + UDP-N-acetylmuramoyl-L-alanyl-D-glutamyl-6-carboxy-L-lysyl-D-alanyl-D-alanine (R04617, EC 6.3.2.10). Catalysed by UDP-N-acetylmuramoyl-tripeptide--D-alanyl-D-alanine ligase: murF (SBG_0113).
  UDP-N-acetylmuramoyl-L-alanyl-D-glutamyl-6-carboxy-L-lysyl-D-alanyl-D-alanine <=> Undecaprenyl-diphospho-N-acetylmuramoyl-L-alanyl-D-glutamyl-meso-2,6-diaminopimeloyl-D-alanyl-D-alanine. UDP-N-acetylmuramoyl-L-alanyl-D-glutamyl-6-carboxy-L-lysyl-D-alanyl-D-alanine + di-trans,poly-cis-Undecaprenyl phosphate <=> UMP + Undecaprenyl-diphospho-N-acetylmuramoyl-L-alanyl-D-glutamyl-meso-2,6-diaminopimeloyl-D-alanyl-D-alanine (R05630, EC 2.7.8.13). Catalysed by phospho-N-acetylmuramoyl-pentapeptide-transferase: mraY (SBG_0114).
  Undecaprenyl-diphospho-N-acetylmuramoyl-L-alanyl-D-glutamyl-meso-2,6-diaminopimeloyl-D-alanyl-D-alanine <=> Undecaprenyl-diphospho-N-acetylmuramoyl-(N-acetylglucosamine)-L-alanyl-D-glutamyl-meso-2,6-diaminopimeloyl-D-alanyl-D-alanine. Undecaprenyl-diphospho-N-acetylmuramoyl-L-alanyl-D-glutamyl-meso-2,6-diaminopimeloyl-D-alanyl-D-alanine + UDP-N-acetyl-alpha-D-glucosamine <=> Undecaprenyl-diphospho-N-acetylmuramoyl-(N-acetylglucosamine)-L-alanyl-D-glutamyl-meso-2,6-diaminopimeloyl-D-alanyl-D-alanine + UDP (R05032, EC 2.4.1.227). Catalysed by UDP-N-acetylglucosamine--N-acetylmuramyl-(pentapeptide) pyrophosphoryl-undecaprenol N-acetylglucosamine transferase: murG (SBG_0117).
  UDP-glucose <=> D-Glucose 1-phosphate. UDP-glucose + H2O <=> UMP + D-Glucose 1-phosphate (R00287, EC 3.6.1.9). Catalysed by nucleoside triphosphate diphosphatase: SBG_2570.
  Sucrose <=> D-Glucose + D-Fructose. Sucrose + H2O <=> D-Fructose + D-Glucose (R00801, EC 3.2.1.20). Catalysed by alpha-glucosidase: malZ (SBG_0357), SBG_0724.
  alpha,alpha-Trehalose <=> D-Glucose. alpha,alpha-Trehalose + H2O <=> 2 D-Glucose (R00010, EC 3.2.1.28). Catalysed by alpha,alpha-trehalase: treA (SBG_1655), treF (SBG_3198).
  UDP-glucose <=> alpha,alpha'-Trehalose 6-phosphate. UDP-glucose + alpha-D-Glucose 6-phosphate <=> UDP + alpha,alpha'-Trehalose 6-phosphate (R02737, EC 2.4.1.15). Catalysed by trehalose 6-phosphate synthase: otsA (SBG_1763).
  alpha,alpha'-Trehalose 6-phosphate <=> D-Glucose. H2O + alpha,alpha'-Trehalose 6-phosphate <=> D-Glucose + D-Glucose 6-phosphate (R00837, EC 3.2.1.93). Catalysed by trehalose-6-phosphate hydrolase: treC (SBG_3876).
  alpha,alpha'-Trehalose 6-phosphate <=> alpha,alpha-Trehalose. alpha,alpha'-Trehalose 6-phosphate + H2O <=> alpha,alpha-Trehalose + Orthophosphate (R02778, EC 3.1.3.12). Catalysed by trehalose 6-phosphate phosphatase: otsB (SBG_1764).
  UDP-glucose <=> Cellulose. UDP-glucose + Cellulose <=> UDP + Cellulose (R02889, EC 2.4.1.12). Catalysed by cellulose synthase (UDP-forming): bscA (SBG_3214).
  Cellobiose <=> D-Glucose. Cellobiose + H2O <=> 2 D-Glucose (R00306, EC 3.2.1.21). Catalysed by beta-glucosidase: bglX.
  Cellodextrin <=> Cellobiose. Cellodextrin + (n-2) H2O <=> (n-2) D-Glucose + Cellobiose (R02887, EC 3.2.1.21). Catalysed by beta-glucosidase: bglX.
  beta-D-Glucoside <=> D-Glucose. beta-D-Glucoside + H2O <=> D-Glucose + ROH (R03527, EC 3.2.1.21). Catalysed by beta-glucosidase: bglX.
  D-Glucarate <=> 5-Dehydro-4-deoxy-D-glucarate. D-Glucarate <=> 5-Dehydro-4-deoxy-D-glucarate + H2O (R02752, EC 4.2.1.40). Catalysed by glucarate dehydratase: ygcX (SBG_2576).
  5-Dehydro-4-deoxy-D-glucarate <=> 2-Hydroxy-3-oxopropanoate. 5-Dehydro-4-deoxy-D-glucarate <=> Pyruvate + 2-Hydroxy-3-oxopropanoate (R02754, EC 4.1.2.20). Catalysed by 2-dehydro-3-deoxyglucarate aldolase: garL.
  D-Glucarate <=> 2-Dehydro-3-deoxy-D-glucarate. D-Glucarate <=> 2-Dehydro-3-deoxy-D-glucarate + H2O (R08056, EC 4.2.1.40). Catalysed by glucarate dehydratase: ygcX.
  L-Gulonate <=> D-Fructuronate. L-Gulonate + NAD+ <=> D-Fructuronate + NADH + H+ (R10848, EC 1.1.1.380). Catalysed by L-gulonate 5-dehydrogenase: rspB (SBG_1333).
